Pathway: One carbon pool by folate - Sphingomonas sp. LM7
KEGG pathway splm00670
Organism: Sphingomonas sp. LM7 (Prokaryotes > Bacteria > Alphaproteobacteria > Sphingomonas)
Derived from the reference map by orthology, which does not show that the pathway is active here.
Class: Metabolism > Metabolism of cofactors and vitamins

## C1-unit interconversion, prokaryotes (module M00140, partly present)
Step 1: Tetrahydrofolate <=> 5,10-Methylenetetrahydrofolate. 5,10-Methylenetetrahydrofolate + Glycine + H2O <=> Tetrahydrofolate + L-Serine (R00945, EC 2.1.2.1). Catalysed by glycine hydroxymethyltransferase: glyA (BXU08_14820).
Step 2: 5,10-Methylenetetrahydrofolate <=> 5,10-Methenyltetrahydrofolate. 5,10-Methylenetetrahydrofolate + NADP+ <=> 5,10-Methenyltetrahydrofolate + NADPH (R01220, EC 1.5.1.5). Catalysed by methylenetetrahydrofolate dehydrogenase (NADP+) / methenyltetrahydrofolate cyclohydrolase: BXU08_15075.
Step 3: 5,10-Methenyltetrahydrofolate <=> 10-Formyltetrahydrofolate. 5,10-Methenyltetrahydrofolate + H2O <=> 10-Formyltetrahydrofolate + H+ (R01655, EC 3.5.4.9). Catalysed by methylenetetrahydrofolate dehydrogenase (NADP+) / methenyltetrahydrofolate cyclohydrolase: BXU08_15075.
Step 4: 10-Formyltetrahydrofolate <=> Tetrahydrofolate. Reaction R00943. No gene is listed for this step.

## Methionine degradation (module M00035, partly present)
Step 1: L-Methionine => S-Adenosyl-L-methionine. Orthophosphate + Diphosphate + S-Adenosyl-L-methionine <=> ATP + L-Methionine + H2O (R00177, EC 2.5.1.6). Catalysed by S-adenosylmethionine synthetase: BXU08_16105.
Step 2: S-Adenosyl-L-methionine => S-Adenosyl-L-homocysteine. S-Adenosyl-L-methionine + DNA cytosine <=> S-Adenosyl-L-homocysteine + 5-Methylcytosine in DNA (R04858, EC 2.1.1.37). Catalysed by DNA (cytosine-5)-methyltransferase 1: BXU08_11505.
Step 3: S-Adenosyl-L-homocysteine => L-Homocysteine. S-Adenosyl-L-homocysteine + H2O <=> Adenosine + L-Homocysteine (R00192, EC 3.13.2.1). Catalysed by adenosylhomocysteinase: BXU08_02095.
Step 4: L-Serine + L-Homocysteine => L-Cystathionine. Reaction R01290. No gene is listed for this step.

## Further reactions
5-Methyltetrahydrofolate <=> Tetrahydrofolate. 5-Methyltetrahydrofolate + L-Homocysteine <=> Tetrahydrofolate + L-Methionine (R00946, EC 2.1.1.13). Catalysed by 5-methyltetrahydrofolate--homocysteine methyltransferase: BXU08_17650, BXU08_17655.
Tetrahydrofolate <=> 5,10-Methylenetetrahydrofolate. [Protein]-S8-aminomethyldihydrolipoyllysine + Tetrahydrofolate <=> Dihydrolipoylprotein + 5,10-Methylenetetrahydrofolate + Ammonia (R04125, EC 2.1.2.10). Catalysed by glycine cleavage system T protein (aminomethyltransferase): BXU08_08965.
5,10-Methylenetetrahydrofolate <=> Dihydrofolate. dUMP + 5,10-Methylenetetrahydrofolate <=> Dihydrofolate + dTMP (R02101, EC 2.1.1.45). Catalysed by thymidylate synthase: BXU08_16490.
Dihydrofolate <=> Tetrahydrofolate. Tetrahydrofolate + NAD+ <=> Dihydrofolate + NADH + H+ (R00936, EC 1.5.1.3). Catalysed by dihydrofolate reductase: BXU08_16480.
Dihydrofolate <=> Tetrahydrofolate. Tetrahydrofolate + NADP+ <=> Dihydrofolate + NADPH + H+ (R00939, EC 1.5.1.3). Catalysed by dihydrofolate reductase: BXU08_16480.
5,10-Methylenetetrahydrofolate => 5-Methyltetrahydrofolate. 5-Methyltetrahydrofolate + NAD+ <=> 5,10-Methylenetetrahydrofolate + NADH + H+ (R07168, EC 1.5.1.54). Catalysed by methylenetetrahydrofolate reductase (NADH): BXU08_17645.
5,10-Methenyltetrahydrofolate => Folinic acid. Folinic acid <=> 5,10-Methenyltetrahydrofolate + H2O (R02300, EC 2.1.2.10). Catalysed by glycine cleavage system T protein (aminomethyltransferase): BXU08_08965.
Folinic acid => 5,10-Methenyltetrahydrofolate. ATP + Folinic acid + H+ <=> ADP + Orthophosphate + 5,10-Methenyltetrahydrofolate (R02301, EC 6.3.3.2). Catalysed by 5-formyltetrahydrofolate cyclo-ligase: BXU08_04330.
5,10-Methenyltetrahydrofolate => Tetrahydrofolate. 5'-Phosphoribosylglycinamide + 5,10-Methenyltetrahydrofolate + H2O <=> 5'-Phosphoribosyl-N-formylglycinamide + Tetrahydrofolate (R04326, EC 2.1.2.2). Catalysed by phosphoribosylglycinamide formyltransferase 1: BXU08_04790.
10-Formyltetrahydrofolate => Tetrahydrofolate. 10-Formyltetrahydrofolate + H2O <=> Formate + Tetrahydrofolate (R00944, EC 3.5.1.10). Catalysed by formyltetrahydrofolate deformylase: BXU08_14960.
10-Formyltetrahydrofolate <=> Tetrahydrofolate. 10-Formyltetrahydrofolate + 5'-Phosphoribosylglycinamide <=> Tetrahydrofolate + 5'-Phosphoribosyl-N-formylglycinamide (R04325, EC 2.1.2.2). Catalysed by phosphoribosylglycinamide formyltransferase 1: BXU08_04790.
10-Formyltetrahydrofolate <=> Tetrahydrofolate. 10-Formyltetrahydrofolate + 1-(5'-Phosphoribosyl)-5-amino-4-imidazolecarboxamide <=> Tetrahydrofolate + 1-(5'-Phosphoribosyl)-5-formamido-4-imidazolecarboxamide (R04560, EC 2.1.2.3). Catalysed by phosphoribosylaminoimidazolecarboxamide formyltransferase / IMP cyclohydrolase: BXU08_14540.
Folate => Tetrahydrofolate. Tetrahydrofolate + 2 NAD+ <=> Folate + 2 NADH + 2 H+ (R00937, EC 1.5.1.3). Catalysed by dihydrofolate reductase: BXU08_16480.
Folate => Tetrahydrofolate. Tetrahydrofolate + 2 NADP+ <=> Folate + 2 NADPH + 2 H+ (R00940, EC 1.5.1.3). Catalysed by dihydrofolate reductase: BXU08_16480.
Folate <=> Dihydrofolate. Dihydrofolate + NAD+ <=> Folate + NADH + H+ (R02235, EC 1.5.1.3). Catalysed by dihydrofolate reductase: BXU08_16480.
Folate <=> Dihydrofolate. Dihydrofolate + NADP+ <=> Folate + NADPH + H+ (R02236, EC 1.5.1.3). Catalysed by dihydrofolate reductase: BXU08_16480.

## Other genes on the map
BXU08_08950: glycine dehydrogenase (aminomethyl-transferring) [K00282; EC 1.4.4.2]
BXU08_08945: glycine dehydrogenase (aminomethyl-transferring) [K00283; EC 1.4.4.2]
BXU08_09220: dihydrolipoyl dehydrogenase [K00382; EC 1.8.1.4]
BXU08_17355: dihydrolipoyl dehydrogenase [K00382; EC 1.8.1.4]
BXU08_08960: glycine cleavage system protein H [K02437]

## Modules complete in this genome
Tetrahydrofolate biosynthesis, GTP => THF (M00126)
Glycine cleavage system (M00621)
